EMBL GEMs Kytococcus sedentarius DSM 20547: Glyoxylate and dicarboxylate metabolism
Organism: Kytococcus sedentarius DSM 20547
3 reactions and 3 genes.
The model file names no subsystems; reactions are grouped by the subsystem or pathway that their identifiers have in BiGG, VMH, KEGG or MetaCyc, so a group may be only a fragment of its pathway.

reaction | equation | compartment | EC | gene rule | PMID
GLYCTO1: Glycolate oxidase | Glycolate + O2 → Glyoxylate + Hydrogen peroxide | cytosol | 1.1.3.15 | WP_015780138.1 | -
GLXO1: Glyoxylate oxidase | Glyoxylate + H2O + NAD+ → 2 H+ + NADH + Oxalate | cytosol | - | WP_015779010.1 or WP_015780382.1 | -
SPT_syn: Serine-glyoxilate aminotransferase | Glyoxylate + L-Serine ⇌ Glycine + Hydroxypyruvate | cytosol | 2.6.1.45 | - | -